Path2Models BMID000000142019: Stilbenoid, diarylheptanoid and gingerol biosynthesis
Organism: Deferribacter desulfuricans (strain DSM 14783 / JCM 11476 / NBRC 101012 / SSM1)
1 reaction and 1 gene.
The model assigns no subsystems; reactions are grouped by the KEGG pathway of their KEGG reaction, so a group may be only a fragment of its pathway. Arrows are two-way because the pipeline did not curate directions.

reaction | equation | compartment | EC | gene rule | PMID
S-Adenosyl-L-methionine:caffeoyl-CoA 3-O-methyltransferase | H(+) + S-adenosyl-L-homocysteine + feruloyl-CoA <-> S-adenosyl-L-methionine + caffeoyl-CoA | intracellular | 2.1.1.104 | MetaCyc_GJ90_526_MONOMER | -